Cardiolipin Biosynthesis CL(15:0/i-16:0/a-17:0/18:2(9Z,11Z)) (SMP0279611)

Organism: Mus musculus
Category: Metabolite Pathway / Metabolic

Summary:
Cardiolipin (CL) is an important component of the inner mitochondrial membrane where it constitutes about 20% of the total lipid composition. It is essential for the optimal function of numerous enzymes that are involved in mitochondrial energy metabolism (Wikipedia). Cardiolipin biosynthesis occurs mainly in the mitochondria, but there also exists an alternative synthesis route for CDP-diacylglycerol that takes place in the endoplasmic reticulum. This second route may supplement this pathway. All membrane-localized enzymes are coloured dark green in the image. First, dihydroxyacetone phosphate (or glycerone phosphate) from glycolysis is used by the cytosolic enzyme glycerol-3-phosphate dehydrogenase [NAD(+)] to synthesize sn-glycerol 3-phosphate. Second, the mitochondrial outer membrane enzyme glycerol-3-phosphate acyltransferase esterifies an acyl-group to the sn-1 position of sn-glycerol 3-phosphate to form 1-acyl-sn-glycerol 3-phosphate (lysophosphatidic acid or LPA). Third, the enzyme 1-acyl-sn-glycerol-3-phosphate acyltransferase converts LPA into phosphatidic acid (PA or 1,2-diacyl-sn-glycerol 3-phosphate) by esterifying an acyl-group to the sn-2 position of the glycerol backbone. PA is then transferred to the inner mitochondrial membrane to continue cardiolipin synthesis. Fourth, magnesium-dependent phosphatidate cytidylyltransferase catalyzes the conversion of PA into CDP-diacylglycerol. Fifth, CDP-diacylglycerol--glycerol-3-phosphate 3-phosphatidyltransferase synthesizes phosphatidylglycerophosphate (PGP). Sixth, phosphatidylglycerophosphatase and protein-tyrosine phosphatase dephosphorylates PGP to form phosphatidylglycerol (PG). Last, cardiolipin synthase catalyzes the synthesis of cardiolipin by transferring a phosphatidyl group from a second CDP-diacylglycerol to PG. It requires a divalent metal cation cofactor.

References:
PMID 3027100, PMID 3755721, PMID 3015943, PMID 1721057, PMID 16682971, PMID 16141072